Cardiolipin Biosynthesis CL(i-13:0/i-15:0/i-24:0/i-15:0) (SMP0058178, PW059103)

Organism: Homo sapiens
Category: Metabolite Pathway / Disease

Description
Cardiolipin (CL) is an important component of the inner mitochondrial membrane where it constitutes about 20% of the total lipid composition. It is essential for the optimal function of numerous enzymes that are involved in mitochondrial energy metabolism. (Wikipedia) Cardiolipin biosynthesis occurs mainly in the mitochondria, but there also exists an alternative synthesis route for CDP-diacylglycerol that takes place in the endoplasmic reticulum. This second route may supplement this pathway. All membrane-localized enzymes are coloured dark green in the image. First, dihydroxyacetone phosphate (or glycerone phosphate) from glycolysis is used by the cytosolic enzyme glycerol-3-phosphate dehydrogenase [NAD(+)] to synthesize sn-glycerol 3-phosphate. Second, the mitochondrial outer membrane enzyme glycerol-3-phosphate acyltransferase esterifies an acyl-group to the sn-1 position of sn-glycerol 3-phosphate to form 1-acyl-sn-glycerol 3-phosphate (lysophosphatidic acid or LPA). Third, the enzyme 1-acyl-sn-glycerol-3-phosphate acyltransferase converts LPA into phosphatidic acid (PA or 1,2-diacyl-sn-glycerol 3-phosphate) by esterifying an acyl-group to the sn-2 position of the glycerol backbone. PA is then transferred to the inner mitochondrial membrane to continue cardiolipin synthesis. Fourth, magnesium-dependent phosphatidate cytidylyltransferase catalyzes the conversion of PA into CDP-diacylglycerol. Fifth, CDP-diacylglycerol--glycerol-3-phosphate 3-phosphatidyltransferase synthesizes phosphatidylglycerophosphate (PGP). Sixth, phosphatidylglycerophosphatase and protein-tyrosine phosphatase dephosphorylates PGP to form phosphatidylglycerol (PG). Last, cardiolipin synthase catalyzes the synthesis of cardiolipin by transferring a phosphatidyl group from a second CDP-diacylglycerol to PG. It requires a divalent metal cation cofactor. Newly synthesized cardiolipins undergo remodeling, a process carried out by the enzyme tafazzin. A mutated tafazzin gene disrupts this post-synthetic remodeling and causes Barth syndrome (BTHS), an X-linked human disease (PMID: 16973164). BTHS patients seem to lack acyl specificity and consequently, many potential cardiolipin species can exist (PMID: 16226238).

Reactions and transport
1. NADH + Dihydroxyacetone phosphate + Hydrogen Ion => NAD + Glycerol 3-phosphate; catalysed by Glycerol-3-phosphate dehydrogenase [NAD(+)], cytoplasmic (GPD1)
2. Isotridecanoyl-CoA + Glycerol 3-phosphate => Coenzyme A + LPA(i-13:0/0:0); catalysed by Glycerol-3-phosphate acyltransferase 1, mitochondrial (GPAM)
3. LPA(i-13:0/0:0) + Isopentadecanoyl-CoA => Coenzyme A + PA(i-13:0/i-15:0); catalysed by 1-acyl-sn-glycerol-3-phosphate acyltransferase epsilon (AGPAT5)
4. PA(i-13:0/i-15:0) + Cytidine triphosphate => CDP-DG(i-13:0/i-15:0) + Pyrophosphate; catalysed by Phosphatidate cytidylyltransferase 2 (CDS2); EC 2.7.7.41
5. CDP-DG(i-13:0/i-15:0) + Glycerol 3-phosphate => Cytidine monophosphate + PGP(i-13:0/i-15:0); catalysed by CDP-diacylglycerol--glycerol-3-phosphate 3-phosphatidyltransferase, mitochondrial (PGS1); EC 2.7.8.5
6. Water + PGP(i-13:0/i-15:0) => PG(i-13:0/i-15:0) + Phosphate; catalysed by Phosphatidylglycerophosphatase and protein-tyrosine phosphatase 1 (PTPMT1)
7. PG(i-13:0/i-15:0) + CDP-DG(i-24:0/i-15:0) => Cytidine monophosphate + CL(i-13:0/i-15:0/i-24:0/i-15:0); catalysed by Cardiolipin synthase (CRLS1)

Linked pathways
Glycolysis via Dihydroxyacetone phosphate

Proteins
Phosphatidate cytidylyltransferase 2 (CDS2, O95674); Cardiolipin synthase (CRLS1, Q9UJA2); CDP-diacylglycerol--glycerol-3-phosphate 3-phosphatidyltransferase, mitochondrial (PGS1, Q32NB8); Glycerol-3-phosphate acyltransferase 1, mitochondrial (GPAM, Q9HCL2); Glycerol-3-phosphate dehydrogenase [NAD(+)], cytoplasmic (GPD1, P21695); Phosphatidylglycerophosphatase and protein-tyrosine phosphatase 1 (PTPMT1, Q8WUK0); 1-acyl-sn-glycerol-3-phosphate acyltransferase epsilon (AGPAT5, Q9NUQ2)

Metabolites
CDP-DG(i-13:0/i-15:0); CDP-DG(i-24:0/i-15:0); CL(i-13:0/i-15:0/i-24:0/i-15:0); Coenzyme A; Cytidine monophosphate; Cytidine triphosphate; Dihydroxyacetone phosphate; Glycerol 3-phosphate; Hydrogen Ion; Isopentadecanoyl-CoA; Isotridecanoyl-CoA; LPA(i-13:0/0:0); NAD; NADH; PA(i-13:0/i-15:0); PG(i-13:0/i-15:0); PGP(i-13:0/i-15:0); Phosphate; Pyrophosphate; Water

References
PMID 16678169, PMID 21173190, PMID 22409430, PMID 18238778, PMID 16460752, PMID 24549054, PMID 7772607, PMID 14702039, PMID 17974005